Cardiolipin Biosynthesis CL(15:0/18:0/23:0/25:0) (SMP0221831)

Organism: Homo sapiens
Category: Metabolite Pathway / Metabolic

Description
Cardiolipin (CL) is an important component of the inner mitochondrial membrane where it constitutes about 20% of the total lipid composition. It is essential for the optimal function of numerous enzymes that are involved in mitochondrial energy metabolism (Wikipedia). Cardiolipin biosynthesis occurs mainly in the mitochondria, but there also exists an alternative synthesis route for CDP-diacylglycerol that takes place in the endoplasmic reticulum. This second route may supplement this pathway. All membrane-localized enzymes are coloured dark green in the image. First, dihydroxyacetone phosphate (or glycerone phosphate) from glycolysis is used by the cytosolic enzyme glycerol-3-phosphate dehydrogenase [NAD(+)] to synthesize sn-glycerol 3-phosphate. Second, the mitochondrial outer membrane enzyme glycerol-3-phosphate acyltransferase esterifies an acyl-group to the sn-1 position of sn-glycerol 3-phosphate to form 1-acyl-sn-glycerol 3-phosphate (lysophosphatidic acid or LPA). Third, the enzyme 1-acyl-sn-glycerol-3-phosphate acyltransferase converts LPA into phosphatidic acid (PA or 1,2-diacyl-sn-glycerol 3-phosphate) by esterifying an acyl-group to the sn-2 position of the glycerol backbone. PA is then transferred to the inner mitochondrial membrane to continue cardiolipin synthesis. Fourth, magnesium-dependent phosphatidate cytidylyltransferase catalyzes the conversion of PA into CDP-diacylglycerol. Fifth, CDP-diacylglycerol--glycerol-3-phosphate 3-phosphatidyltransferase synthesizes phosphatidylglycerophosphate (PGP). Sixth, phosphatidylglycerophosphatase and protein-tyrosine phosphatase dephosphorylates PGP to form phosphatidylglycerol (PG). Last, cardiolipin synthase catalyzes the synthesis of cardiolipin by transferring a phosphatidyl group from a second CDP-diacylglycerol to PG. It requires a divalent metal cation cofactor.

Proteins
Glycerol-3-phosphate dehydrogenase [NAD(+)], cytoplasmic (GPD1, P21695); 1-Acyl-sn-glycerol-3-phosphate acyltransferase epsilon (AGPAT5, Q9NUQ2); Phosphatidate cytidylyltransferase 2 (CDS2, O95674); CDP-diacylglycerol--glycerol-3-phosphate 3-phosphatidyltransferase, mitochondrial (PGS1, Q32NB8); Phosphatidylglycerophosphatase and protein-tyrosine phosphatase 1 (PTPMT1, Q8WUK0); Cardiolipin synthase (CRLS1, Q9UJA2); Glycerol-3-phosphate acyltransferase

Genes in the diagram
GPAM

Metabolites
CDP-DG(15:0/15:0); Coenzyme A; Cytidine monophosphate; Cytidine triphosphate; Dihydroxyacetone phosphate; Glycerol 3-phosphate; Hydrogen Ion; LysoPA(15:0/0:0); NAD; NADH; Oleoyl-CoA; PA(15:0/15:0); PG(16:0/16:0); PGP(15:0/15:0); Phosphate; Pyrophosphate; Tetradecanoyl-CoA ; Water

Reactions among these elements
1. Dihydroxyacetone phosphate + NADH => Glycerol 3-phosphate + NAD; enzyme: Glycerol-3-phosphate dehydrogenase [NAD(+)], cytoplasmic (GPD1)
2. CDP-DG(15:0/15:0) + Glycerol 3-phosphate => PGP(15:0/15:0) + Cytidine monophosphate; enzyme: CDP-diacylglycerol--glycerol-3-phosphate 3-phosphatidyltransferase, mitochondrial

References
PMID 16678169, PMID 21173190, PMID 22409430, PMID 16460752, PMID 24549054, PMID 7772607, PMID 14702039, PMID 17974005